Starch metabolism in Mycoplasma glycophilum ATCC 35277
Subsystem of EMBL GEMs Mycoplasma glycophilum ATCC 35277, a genome-scale metabolic model of Mycoplasma glycophilum ATCC 35277. It holds 3 reactions and 2 genes.
The model file names no subsystems; reactions are grouped by the subsystem or pathway that their identifiers have in BiGG, VMH, KEGG or MetaCyc, so a group may be only a fragment of its pathway.

1. Starch hydrolysis by alpha-1,4-amylase and alpha-1,6 pullulanase (AMYe)
   499 H2O + Starch n=1200 repeat units (300 repeat units amylose, 900 repeat units amylopectin, corresponds to potatoe starch) -> 100 D-Glucose + 100 Maltose + 300 Maltotriose  (extracellular space)
   Genes: WP_027333414.1 and WP_052353014.1

2. Amylose hydrolysis by alpha-1,4-amylase (AMYLe)
   199 H2O + Amylose (n=300 repeat units, alpha-1,4-glc) -> 100 D-Glucose + 100 Maltose  (extracellular space)
   Genes: WP_052353014.1

3. Pullulane hydrolysis by alpha-1,6 pullulanase and ? (PULLe)
   399 H2O + Pullulan (n=1200 repeat units, alpha-1,4 and alph-1,6 bounds) -> 400 Maltotriose  (extracellular space)
   Genes: WP_027333414.1